One subsystem of filtered-Reactions.tbl (DriesClose/Validation-PaRMMoSaHN), a genome-scale metabolic model of an organism or community that the file does not name: 4 reactions and 4 genes.

1. 2-alpha-D-glucosyl-D-glucose:phosphate beta-D-glucosyltransferase, EC 2.4.1.230
   Phosphate + 2-alpha-D-Glucosyl-D-glucose → D-Glucose + beta-D-Glucose 1-phosphate  (cytosol)
   Genes: KDHFCO_02365 or KDHFCO_02535 or KDHFCO_03935
   KEGG R07264; MetaNetX MNXR110947

2. beta-D-Glucose 1-phosphate 1,6-phosphomutase, EC 5.4.2.6
   beta-D-Glucose 1-phosphate ⇌ beta-D-Glucose 6-phosphate  (cytosol)
   Genes: KDHFCO_02370
   KEGG R02728; MetaNetX MNXR102549

3. 2-alpha-D-glucosyl-D-glucose:phosphate beta-D-glucosyltransferase, EC 2.4.1.230
   Phosphate + 2-alpha-D-Glucosyl-D-glucose → beta-D-Glucose + beta-D-Glucose 1-phosphate  (cytosol)
   Genes: KDHFCO_02365 or KDHFCO_02535 or KDHFCO_03935

4. 2-alpha-D-glucosyl-D-glucose:phosphate beta-D-glucosyltransferase, EC 2.4.1.230
   Phosphate + 2-alpha-D-Glucosyl-D-glucose → beta-D-Glucose 1-phosphate + ALPHA-D-GLUCOSE  (cytosol)
   Genes: KDHFCO_02365 or KDHFCO_02535 or KDHFCO_03935

Subsystem: kojibiose degradation